Murein Biosynthesis in an organism or community that the file does not name
Subsystem of SRR9205756.asm1 (Gibbons-Lab/2021_microbiome_course_data), a genome-scale metabolic model of an organism or community that the file does not name. It holds 16 reactions and 9 genes.
The model file names no subsystems; reactions are grouped by the subsystem or pathway that their identifiers have in BiGG, VMH, KEGG or MetaCyc, so a group may be only a fragment of its pathway.

1. N-Acetylneuraminate pyruvate-lyase (ACNPLYS), EC 2.5.1.56
   N-Acetyl-D-mannosamine + H2O + Phosphoenolpyruvate <=> N-Acetylneuraminate + Phosphate  (cytosol)

2. Murein polymerizing transglycosylase (MPTG)
   2 Undecaprenyl-diphospho-N-acetylmuramoyl-(N-acetylglucosamine)-L-ala-D-glu-meso-2,6-diaminopimeloyl-D-ala-D-ala [cytosol] => 2 H+ [cytosol] + Two linked disacharide pentapeptide murein units (uncrosslinked, middle of chain) [periplasm] + 2 Undecaprenyl diphosphate [cytosol]
   Genes: k141_101_323 or k141_48_90 or k141_90_107 or k141_91_242 or (k141_101_323 and k141_90_107) or (k141_48_90 and k141_90_107) or (k141_90_107 and k141_91_242)

3. Murein crosslinking transpeptidase 1A:(A2pm->D-ala) (periplasm) (MCTP1App)
   Two linked disacharide pentapeptide murein units (uncrosslinked, middle of chain) => D-Alanine + Two disacharide linked murein units, pentapeptide crosslinked tetrapeptide (A2pm->D-ala) (middle of chain)  (periplasm)
   Genes: k141_101_323 or k141_26_334 or k141_90_111 or k141_91_242

4. Murein D,D-carboxypeptidase (murein5px4p) (periplasm) (MDDCP1pp), EC 3.4.16.4
   H2O + Two disacharide linked murein units, pentapeptide crosslinked tetrapeptide (A2pm->D-ala) (middle of chain) => D-Alanine + Two disacharide linked murein units, tetrapeptide corsslinked tetrapeptide (A2pm->D-ala) (middle of chain)  (periplasm)
   Genes: k141_56_95

5. Murein L,D-carboxypeptidase (murein5px4p) (periplasm) (MLDCP1App), EC 3.4.17.13
   H2O + Two disacharide linked murein units, pentapeptide crosslinked tetrapeptide (A2pm->D-ala) (middle of chain) => D-Alanyl-D-alanine + Two disacharide linked murein units, tripeptide crosslinked tetrapeptide (A2pm->D-ala) (middle of chain)  (periplasm)
   Genes: k141_69_34

6. Murein crosslinking transpeptidase 1B:(A2pm->A2pm) (periplasm) (MCTP1Bpp)
   Two linked disacharide pentapeptide murein units (uncrosslinked, middle of chain) => D-Alanyl-D-alanine + Two disacharide linked murein units, pentapeptide corsslinked tripeptide (A2pm->A2pm) (middle of chain)  (periplasm)
   Genes: k141_101_323 or k141_26_334 or k141_69_34 or k141_91_242

7. Murein L,D-carboxypeptidase (murein5px3p) (periplasm) (MLDCP3App), EC 3.4.17.13
   H2O + Two disacharide linked murein units, pentapeptide corsslinked tripeptide (A2pm->A2pm) (middle of chain) => D-Alanyl-D-alanine + Two disacharide linked murein units, tripeptide crosslinked tripeptide (A2pm->A2pm) (middle of chain)  (periplasm)
   Genes: k141_69_34

8. Murein D,D-carboxypeptidase (murein5p5p) (periplasm) (MDDCP3pp), EC 3.4.16.4
   H2O + Two linked disacharide pentapeptide murein units (uncrosslinked, middle of chain) => D-Alanine + Two linked disacharide pentapeptide and tetrapeptide murein units (uncrosslinked, middle of chain)  (periplasm)
   Genes: k141_56_95

9. Murein D,D-carboxypeptidase (murein5p4p) (periplasm) (MDDCP4pp), EC 3.4.16.4
   H2O + Two linked disacharide pentapeptide and tetrapeptide murein units (uncrosslinked, middle of chain) => D-Alanine + Two linked disacharide tetrapeptide murein units (uncrosslinked, middle of chain)  (periplasm)
   Genes: k141_56_95

10. Murein L,D-carboxypeptidase (murein4p4p) (periplasm) (MLDCP1Bpp), EC 3.4.17.13
   H2O + Two linked disacharide tetrapeptide murein units (uncrosslinked, middle of chain) => D-Alanine + Two linked disacharide tetrapeptide and tripeptide murein units (uncrosslinked, middle of chain)  (periplasm)
   Genes: k141_69_34

11. Murein L,D-carboxypeptidase (murein4p3p) (periplasm) (MLDCP2Bpp), EC 3.4.17.13
   H2O + Two linked disacharide tetrapeptide and tripeptide murein units (uncrosslinked, middle of chain) => D-Alanine + Two linked disacharide tripeptide murein units (uncrosslinked, middle of chain)  (periplasm)
   Genes: k141_69_34

12. Murein L,D-carboxypeptidase (murein5p5p) (periplasm) (MLDCP2App), EC 3.4.17.13
   H2O + Two linked disacharide pentapeptide murein units (uncrosslinked, middle of chain) => D-Alanyl-D-alanine + Two linked disacharide pentapeptide and tripeptide murein units (uncrosslinked, middle of chain)  (periplasm)
   Genes: k141_69_34

13. Murein D,D-carboxypeptidase (murein5p3p) (periplasm) (MDDCP5pp), EC 3.4.16.4
   H2O + Two linked disacharide pentapeptide and tripeptide murein units (uncrosslinked, middle of chain) => D-Alanine + Two linked disacharide tetrapeptide and tripeptide murein units (uncrosslinked, middle of chain)  (periplasm)
   Genes: k141_56_95

14. Murein polymerizing transglycosylase 2 (three linked units) (MPTG2)
   Two linked disacharide pentapeptide murein units (uncrosslinked, middle of chain) [periplasm] + Undecaprenyl-diphospho-N-acetylmuramoyl-(N-acetylglucosamine)-L-ala-D-glu-meso-2,6-diaminopimeloyl-D-ala-D-ala [cytosol] => H+ [cytosol] + Three linked disacharide pentapeptide murein units (uncrosslinked, middle of chain) [periplasm] + Undecaprenyl diphosphate [cytosol]
   Genes: k141_101_323 or k141_48_90 or k141_74_44 or k141_90_107 or k141_91_242 or (k141_101_323 and k141_90_107) or (k141_48_90 and k141_90_107) or (k141_90_107 and k141_91_242)

15. Murein crosslinking transpeptidase 1A:(A2pm->D-ala) (periplasm) (MCTP2App)
   Three linked disacharide pentapeptide murein units (uncrosslinked, middle of chain) => 2 D-Alanine + Three disacharide linked murein units (pentapeptide crosslinked tetrapeptide (A2pm->D-ala) tetrapeptide corsslinked tetrapeptide (A2pm->D-ala)) (middle of chain)  (periplasm)
   Genes: k141_101_323 or k141_26_334 or k141_90_111 or k141_91_242

16. Murein D,D-carboxypeptidase (murein5px4px4p) (periplasm) (MDDCP2pp), EC 3.4.16.4
   H2O + Three disacharide linked murein units (pentapeptide crosslinked tetrapeptide (A2pm->D-ala) tetrapeptide corsslinked tetrapeptide (A2pm->D-ala)) (middle of chain) => D-Alanine + Three disacharide linked murein units (tetrapeptide crosslinked tetrapeptide (A2pm->D-ala) & tetrapeptide corsslinked tetrapeptide (A2pm->D-ala)) (middle of chain)  (periplasm)
   Genes: k141_56_95